# Fatty acid metabolism - Pseudohongiella spirulinae
KEGG pathway pspi01212
Organism: Pseudohongiella spirulinae (Prokaryotes > Bacteria > other Gammaproteobacteria > Pseudohongiella)
The steps and any description are KEGG's general ones. This genome's genes are matched to them by orthology.
Class: Pathway map

[Fatty acid biosynthesis, elongation (module M00083, complete in this genome)]
1) Acetyl-[acyl-carrier protein] + Malonyl-[acyl-carrier protein] => Acetoacetyl-[acp]. Acetyl-[acyl-carrier protein] + Malonyl-[acyl-carrier protein] <=> Acetoacetyl-[acp] + CO2 + Acyl-carrier protein (R04355, EC 2.3.1.179, 2.3.1.41). Catalysed by 3-oxoacyl-[acyl-carrier-protein] synthase I: PS2015_515; 3-oxoacyl-[acyl-carrier-protein] synthase II: PS2015_1510.
2) Acetoacetyl-[acp] => (3R)-3-Hydroxybutanoyl-[acyl-carrier protein]. (3R)-3-Hydroxybutanoyl-[acyl-carrier protein] + NADP+ <=> Acetoacetyl-[acp] + NADPH + H+ (R04533, EC 1.1.1.100). Catalysed by 3-oxoacyl-[acyl-carrier protein] reductase: PS2015_1508, PS2015_2891.
3) (3R)-3-Hydroxybutanoyl-[acyl-carrier protein] => But-2-enoyl-[acyl-carrier protein]. (3R)-3-Hydroxybutanoyl-[acyl-carrier protein] <=> But-2-enoyl-[acyl-carrier protein] + H2O (R04428, EC 4.2.1.59). Catalysed by 3-hydroxyacyl-[acyl-carrier protein] dehydratase / trans-2-decenoyl-[acyl-carrier protein] isomerase: PS2015_516; 3-hydroxyacyl-[acyl-carrier-protein] dehydratase: PS2015_1391.
4) But-2-enoyl-[acyl-carrier protein] => Butyryl-[acp]. Butyryl-[acp] + NAD+ <=> But-2-enoyl-[acyl-carrier protein] + NADH + H+ (R04429, EC 1.3.1.9). Catalysed by enoyl-[acyl-carrier protein] reductase / trans-2-enoyl-CoA reductase (NAD+): PS2015_2886.
5) Butyryl-[acp] + Malonyl-[acyl-carrier protein] => 3-Oxohexanoyl-[acp]. Butyryl-[acp] + Malonyl-[acyl-carrier protein] <=> 3-Oxohexanoyl-[acp] + CO2 + Acyl-carrier protein (R04952, EC 2.3.1.179, 2.3.1.41). Catalysed by 3-oxoacyl-[acyl-carrier-protein] synthase I: PS2015_515; 3-oxoacyl-[acyl-carrier-protein] synthase II: PS2015_1510.
6) 3-Oxohexanoyl-[acp] => (3R)-3-Hydroxyhexanoyl-[acyl-carrier protein]. (3R)-3-Hydroxyhexanoyl-[acyl-carrier protein] + NADP+ <=> 3-Oxohexanoyl-[acp] + NADPH + H+ (R04953, EC 1.1.1.100). Catalysed by 3-oxoacyl-[acyl-carrier protein] reductase: PS2015_1508, PS2015_2891.
7) (3R)-3-Hydroxyhexanoyl-[acyl-carrier protein] => trans-Hex-2-enoyl-[acp]. (3R)-3-Hydroxyhexanoyl-[acyl-carrier protein] <=> trans-Hex-2-enoyl-[acp] + H2O (R04954, EC 4.2.1.59). Catalysed by 3-hydroxyacyl-[acyl-carrier protein] dehydratase / trans-2-decenoyl-[acyl-carrier protein] isomerase: PS2015_516; 3-hydroxyacyl-[acyl-carrier-protein] dehydratase: PS2015_1391.
8) trans-Hex-2-enoyl-[acp] => Hexanoyl-[acp]. Hexanoyl-[acp] + NAD+ <=> trans-Hex-2-enoyl-[acp] + NADH + H+ (R04955, EC 1.3.1.9). Catalysed by enoyl-[acyl-carrier protein] reductase / trans-2-enoyl-CoA reductase (NAD+): PS2015_2886.
9) Hexanoyl-[acp] + Malonyl-[acyl-carrier protein] => 3-Oxooctanoyl-[acp]. Hexanoyl-[acp] + Malonyl-[acyl-carrier protein] <=> 3-Oxooctanoyl-[acp] + CO2 + Acyl-carrier protein (R04957, EC 2.3.1.179, 2.3.1.41). Catalysed by 3-oxoacyl-[acyl-carrier-protein] synthase I: PS2015_515; 3-oxoacyl-[acyl-carrier-protein] synthase II: PS2015_1510.
10) 3-Oxooctanoyl-[acp] => (3R)-3-Hydroxyoctanoyl-[acyl-carrier protein]. (3R)-3-Hydroxyoctanoyl-[acyl-carrier protein] + NADP+ <=> 3-Oxooctanoyl-[acp] + NADPH + H+ (R04536, EC 1.1.1.100). Catalysed by 3-oxoacyl-[acyl-carrier protein] reductase: PS2015_1508, PS2015_2891.
11) (3R)-3-Hydroxyoctanoyl-[acyl-carrier protein] => trans-Oct-2-enoyl-[acp]. (3R)-3-Hydroxyoctanoyl-[acyl-carrier protein] <=> trans-Oct-2-enoyl-[acp] + H2O (R04537, EC 4.2.1.59). Catalysed by 3-hydroxyacyl-[acyl-carrier protein] dehydratase / trans-2-decenoyl-[acyl-carrier protein] isomerase: PS2015_516; 3-hydroxyacyl-[acyl-carrier-protein] dehydratase: PS2015_1391.
12) trans-Oct-2-enoyl-[acp] => Octanoyl-[acp]. Octanoyl-[acp] + NAD+ <=> trans-Oct-2-enoyl-[acp] + NADH + H+ (R04958, EC 1.3.1.9). Catalysed by enoyl-[acyl-carrier protein] reductase / trans-2-enoyl-CoA reductase (NAD+): PS2015_2886.
13) Octanoyl-[acp] + Malonyl-[acyl-carrier protein] => 3-Oxodecanoyl-[acp]. Octanoyl-[acp] + Malonyl-[acyl-carrier protein] <=> 3-Oxodecanoyl-[acp] + CO2 + Acyl-carrier protein (R04960, EC 2.3.1.179, 2.3.1.41). Catalysed by 3-oxoacyl-[acyl-carrier-protein] synthase I: PS2015_515; 3-oxoacyl-[acyl-carrier-protein] synthase II: PS2015_1510.
14) 3-Oxodecanoyl-[acp] => (3R)-3-Hydroxydecanoyl-[acyl-carrier protein]. (3R)-3-Hydroxydecanoyl-[acyl-carrier protein] + NADP+ <=> 3-Oxodecanoyl-[acp] + NADPH (R04534, EC 1.1.1.100). Catalysed by 3-oxoacyl-[acyl-carrier protein] reductase: PS2015_1508, PS2015_2891.
15) (3R)-3-Hydroxydecanoyl-[acyl-carrier protein] => trans-Dec-2-enoyl-[acp]. (3R)-3-Hydroxydecanoyl-[acyl-carrier protein] <=> trans-Dec-2-enoyl-[acp] + H2O (R04535, EC 4.2.1.59). Catalysed by 3-hydroxyacyl-[acyl-carrier protein] dehydratase / trans-2-decenoyl-[acyl-carrier protein] isomerase: PS2015_516; 3-hydroxyacyl-[acyl-carrier-protein] dehydratase: PS2015_1391.
16) trans-Dec-2-enoyl-[acp] => Decanoyl-[acp]. Decanoyl-[acp] + NAD+ <=> trans-Dec-2-enoyl-[acp] + NADH + H+ (R04961, EC 1.3.1.9). Catalysed by enoyl-[acyl-carrier protein] reductase / trans-2-enoyl-CoA reductase (NAD+): PS2015_2886.
17) Decanoyl-[acp] + Malonyl-[acyl-carrier protein] => 3-Oxododecanoyl-[acp]. Decanoyl-[acp] + Malonyl-[acyl-carrier protein] <=> 3-Oxododecanoyl-[acp] + CO2 + Acyl-carrier protein (R04963, EC 2.3.1.179, 2.3.1.41). Catalysed by 3-oxoacyl-[acyl-carrier-protein] synthase I: PS2015_515; 3-oxoacyl-[acyl-carrier-protein] synthase II: PS2015_1510.
18) 3-Oxododecanoyl-[acp] => (3R)-3-Hydroxydodecanoyl-[acyl-carrier protein]. (3R)-3-Hydroxydodecanoyl-[acyl-carrier protein] + NADP+ <=> 3-Oxododecanoyl-[acp] + NADPH + H+ (R04964, EC 1.1.1.100). Catalysed by 3-oxoacyl-[acyl-carrier protein] reductase: PS2015_1508, PS2015_2891.
19) (3R)-3-Hydroxydodecanoyl-[acyl-carrier protein] => trans-Dodec-2-enoyl-[acp]. (3R)-3-Hydroxydodecanoyl-[acyl-carrier protein] <=> trans-Dodec-2-enoyl-[acp] + H2O (R04965, EC 4.2.1.59). Catalysed by 3-hydroxyacyl-[acyl-carrier protein] dehydratase / trans-2-decenoyl-[acyl-carrier protein] isomerase: PS2015_516; 3-hydroxyacyl-[acyl-carrier-protein] dehydratase: PS2015_1391.
20) trans-Dodec-2-enoyl-[acp] => Dodecanoyl-[acyl-carrier protein]. Dodecanoyl-[acyl-carrier protein] + NAD+ <=> trans-Dodec-2-enoyl-[acp] + NADH + H+ (R04724, EC 1.3.1.9). Catalysed by enoyl-[acyl-carrier protein] reductase / trans-2-enoyl-CoA reductase (NAD+): PS2015_2886.
21) Dodecanoyl-[acyl-carrier protein] + Malonyl-[acyl-carrier protein] => 3-Oxotetradecanoyl-[acp]. Dodecanoyl-[acyl-carrier protein] + Malonyl-[acyl-carrier protein] <=> 3-Oxotetradecanoyl-[acp] + CO2 + Acyl-carrier protein (R04726, EC 2.3.1.179, 2.3.1.41). Catalysed by 3-oxoacyl-[acyl-carrier-protein] synthase I: PS2015_515; 3-oxoacyl-[acyl-carrier-protein] synthase II: PS2015_1510.
22) 3-Oxotetradecanoyl-[acp] => (3R)-3-Hydroxytetradecanoyl-[acyl-carrier protein]. (3R)-3-Hydroxytetradecanoyl-[acyl-carrier protein] + NADP+ <=> 3-Oxotetradecanoyl-[acp] + NADPH + H+ (R04566, EC 1.1.1.100). Catalysed by 3-oxoacyl-[acyl-carrier protein] reductase: PS2015_1508, PS2015_2891.
23) (3R)-3-Hydroxytetradecanoyl-[acyl-carrier protein] => trans-Tetradec-2-enoyl-[acp]. (3R)-3-Hydroxytetradecanoyl-[acyl-carrier protein] <=> trans-Tetradec-2-enoyl-[acp] + H2O (R04568, EC 4.2.1.59). Catalysed by 3-hydroxyacyl-[acyl-carrier protein] dehydratase / trans-2-decenoyl-[acyl-carrier protein] isomerase: PS2015_516; 3-hydroxyacyl-[acyl-carrier-protein] dehydratase: PS2015_1391.
24) trans-Tetradec-2-enoyl-[acp] => Tetradecanoyl-[acp]. Tetradecanoyl-[acp] + NAD+ <=> trans-Tetradec-2-enoyl-[acp] + NADH + H+ (R04966, EC 1.3.1.9). Catalysed by enoyl-[acyl-carrier protein] reductase / trans-2-enoyl-CoA reductase (NAD+): PS2015_2886.
25) Tetradecanoyl-[acp] + Malonyl-[acyl-carrier protein] => 3-Oxohexadecanoyl-[acp]. Tetradecanoyl-[acp] + Malonyl-[acyl-carrier protein] <=> 3-Oxohexadecanoyl-[acp] + CO2 + Acyl-carrier protein (R04968, EC 2.3.1.179, 2.3.1.41). Catalysed by 3-oxoacyl-[acyl-carrier-protein] synthase I: PS2015_515; 3-oxoacyl-[acyl-carrier-protein] synthase II: PS2015_1510.
26) 3-Oxohexadecanoyl-[acp] => (3R)-3-Hydroxypalmitoyl-[acyl-carrier protein]. (3R)-3-Hydroxypalmitoyl-[acyl-carrier protein] + NADP+ <=> 3-Oxohexadecanoyl-[acp] + NADPH + H+ (R04543, EC 1.1.1.100). Catalysed by 3-oxoacyl-[acyl-carrier protein] reductase: PS2015_1508, PS2015_2891.
27) (3R)-3-Hydroxypalmitoyl-[acyl-carrier protein] => trans-Hexadec-2-enoyl-[acp]. (3R)-3-Hydroxypalmitoyl-[acyl-carrier protein] <=> trans-Hexadec-2-enoyl-[acp] + H2O (R04544, EC 4.2.1.59). Catalysed by 3-hydroxyacyl-[acyl-carrier protein] dehydratase / trans-2-decenoyl-[acyl-carrier protein] isomerase: PS2015_516; 3-hydroxyacyl-[acyl-carrier-protein] dehydratase: PS2015_1391.
28) trans-Hexadec-2-enoyl-[acp] => Hexadecanoyl-[acp]. Hexadecanoyl-[acp] + NAD+ <=> trans-Hexadec-2-enoyl-[acp] + NADH + H+ (R04969, EC 1.3.1.9). Catalysed by enoyl-[acyl-carrier protein] reductase / trans-2-enoyl-CoA reductase (NAD+): PS2015_2886.

[beta-Oxidation (module M00087, complete in this genome)]
1) Palmitoyl-CoA => trans-Hexadec-2-enoyl-CoA. Palmitoyl-CoA + FAD <=> trans-Hexadec-2-enoyl-CoA + FADH2 (R01279, EC 1.3.8.7, 1.3.8.8, 1.3.99.-). Catalysed by acyl-CoA dehydrogenase: PS2015_2101, PS2015_2727; long-chain-acyl-CoA dehydrogenase: PS2015_1359; acyl-CoA dehydrogenase: PS2015_2588.
2) trans-Hexadec-2-enoyl-CoA <=> (S)-3-Hydroxyhexadecanoyl-CoA. (S)-3-Hydroxyhexadecanoyl-CoA <=> trans-Hexadec-2-enoyl-CoA + H2O (R04738, EC 4.2.1.17). Catalysed by 3-hydroxyacyl-CoA dehydrogenase / enoyl-CoA hydratase / 3-hydroxybutyryl-CoA epimerase: PS2015_2590; 3-hydroxyacyl-CoA dehydrogenase / enoyl-CoA hydratase / 3-hydroxybutyryl-CoA epimerase / enoyl-CoA isomerase: PS2015_1420.
3) (S)-3-Hydroxyhexadecanoyl-CoA <=> 3-Oxopalmitoyl-CoA. (S)-3-Hydroxyhexadecanoyl-CoA + NAD+ <=> 3-Oxopalmitoyl-CoA + NADH + H+ (R04737, EC 1.1.1.35). Catalysed by 3-hydroxyacyl-CoA dehydrogenase / enoyl-CoA hydratase / 3-hydroxybutyryl-CoA epimerase: PS2015_2590; 3-hydroxyacyl-CoA dehydrogenase / enoyl-CoA hydratase / 3-hydroxybutyryl-CoA epimerase / enoyl-CoA isomerase: PS2015_1420; 3-hydroxyacyl-CoA dehydrogenase: PS2015_817.
4) 3-Oxopalmitoyl-CoA <=> Tetradecanoyl-CoA + Acetyl-CoA. Tetradecanoyl-CoA + Acetyl-CoA <=> CoA + 3-Oxopalmitoyl-CoA (R03991, EC 2.3.1.16). Catalysed by acetyl-CoA acyltransferase: PS2015_1610, PS2015_848.
5) Tetradecanoyl-CoA => trans-Tetradec-2-enoyl-CoA. Tetradecanoyl-CoA + FAD <=> trans-Tetradec-2-enoyl-CoA + FADH2 (R03990, EC 1.3.8.7, 1.3.8.8, 1.3.99.-). Catalysed by acyl-CoA dehydrogenase: PS2015_2101, PS2015_2727; long-chain-acyl-CoA dehydrogenase: PS2015_1359; acyl-CoA dehydrogenase: PS2015_2588.
6) trans-Tetradec-2-enoyl-CoA <=> (S)-3-Hydroxytetradecanoyl-CoA. (S)-3-Hydroxytetradecanoyl-CoA <=> trans-Tetradec-2-enoyl-CoA + H2O (R04740, EC 4.2.1.17). Catalysed by 3-hydroxyacyl-CoA dehydrogenase / enoyl-CoA hydratase / 3-hydroxybutyryl-CoA epimerase: PS2015_2590; 3-hydroxyacyl-CoA dehydrogenase / enoyl-CoA hydratase / 3-hydroxybutyryl-CoA epimerase / enoyl-CoA isomerase: PS2015_1420.
7) (S)-3-Hydroxytetradecanoyl-CoA <=> 3-Oxotetradecanoyl-CoA. (S)-3-Hydroxytetradecanoyl-CoA + NAD+ <=> 3-Oxotetradecanoyl-CoA + NADH (R04739, EC 1.1.1.35). Catalysed by 3-hydroxyacyl-CoA dehydrogenase / enoyl-CoA hydratase / 3-hydroxybutyryl-CoA epimerase: PS2015_2590; 3-hydroxyacyl-CoA dehydrogenase / enoyl-CoA hydratase / 3-hydroxybutyryl-CoA epimerase / enoyl-CoA isomerase: PS2015_1420; 3-hydroxyacyl-CoA dehydrogenase: PS2015_817.
8) 3-Oxotetradecanoyl-CoA <=> Lauroyl-CoA + Acetyl-CoA. Lauroyl-CoA + Acetyl-CoA <=> CoA + 3-Oxotetradecanoyl-CoA (R03858, EC 2.3.1.16). Catalysed by acetyl-CoA acyltransferase: PS2015_1610, PS2015_848.
9) Lauroyl-CoA => 2-trans-Dodecenoyl-CoA. Lauroyl-CoA + FAD <=> 2-trans-Dodecenoyl-CoA + FADH2 (R03857, EC 1.3.8.7, 1.3.8.8, 1.3.99.-). Catalysed by acyl-CoA dehydrogenase: PS2015_2101, PS2015_2727; long-chain-acyl-CoA dehydrogenase: PS2015_1359; acyl-CoA dehydrogenase: PS2015_2588.
10) 2-trans-Dodecenoyl-CoA <=> (S)-3-Hydroxydodecanoyl-CoA. (S)-3-Hydroxydodecanoyl-CoA <=> 2-trans-Dodecenoyl-CoA + H2O (R04170, EC 4.2.1.17). Catalysed by 3-hydroxyacyl-CoA dehydrogenase / enoyl-CoA hydratase / 3-hydroxybutyryl-CoA epimerase: PS2015_2590; 3-hydroxyacyl-CoA dehydrogenase / enoyl-CoA hydratase / 3-hydroxybutyryl-CoA epimerase / enoyl-CoA isomerase: PS2015_1420.
11) (S)-3-Hydroxydodecanoyl-CoA <=> 3-Oxododecanoyl-CoA. (S)-3-Hydroxydodecanoyl-CoA + NAD+ <=> 3-Oxododecanoyl-CoA + NADH + H+ (R04741, EC 1.1.1.35). Catalysed by 3-hydroxyacyl-CoA dehydrogenase / enoyl-CoA hydratase / 3-hydroxybutyryl-CoA epimerase: PS2015_2590; 3-hydroxyacyl-CoA dehydrogenase / enoyl-CoA hydratase / 3-hydroxybutyryl-CoA epimerase / enoyl-CoA isomerase: PS2015_1420; 3-hydroxyacyl-CoA dehydrogenase: PS2015_817.
12) 3-Oxododecanoyl-CoA <=> Decanoyl-CoA + Acetyl-CoA. Decanoyl-CoA + Acetyl-CoA <=> CoA + 3-Oxododecanoyl-CoA (R04742, EC 2.3.1.16). Catalysed by acetyl-CoA acyltransferase: PS2015_1610, PS2015_848.
13) Decanoyl-CoA => trans-Dec-2-enoyl-CoA. Decanoyl-CoA + FAD <=> trans-Dec-2-enoyl-CoA + FADH2 (R04754, EC 1.3.8.7, 1.3.8.8, 1.3.99.-). Catalysed by acyl-CoA dehydrogenase: PS2015_2101, PS2015_2727; long-chain-acyl-CoA dehydrogenase: PS2015_1359; acyl-CoA dehydrogenase: PS2015_2588.
14) trans-Dec-2-enoyl-CoA <=> (S)-Hydroxydecanoyl-CoA. (S)-Hydroxydecanoyl-CoA <=> trans-Dec-2-enoyl-CoA + H2O (R04744, EC 4.2.1.17). Catalysed by 3-hydroxyacyl-CoA dehydrogenase / enoyl-CoA hydratase / 3-hydroxybutyryl-CoA epimerase: PS2015_2590; 3-hydroxyacyl-CoA dehydrogenase / enoyl-CoA hydratase / 3-hydroxybutyryl-CoA epimerase / enoyl-CoA isomerase: PS2015_1420.
15) (S)-Hydroxydecanoyl-CoA <=> 3-Oxodecanoyl-CoA. (S)-Hydroxydecanoyl-CoA + NAD+ <=> 3-Oxodecanoyl-CoA + NADH + H+ (R04743, EC 1.1.1.35). Catalysed by 3-hydroxyacyl-CoA dehydrogenase: PS2015_817.
16) 3-Oxodecanoyl-CoA <=> Octanoyl-CoA + Acetyl-CoA. Octanoyl-CoA + Acetyl-CoA <=> CoA + 3-Oxodecanoyl-CoA (R03778, EC 2.3.1.16). Catalysed by acetyl-CoA acyltransferase: PS2015_1610, PS2015_848.
17) Octanoyl-CoA => trans-Oct-2-enoyl-CoA. Octanoyl-CoA + FAD <=> trans-Oct-2-enoyl-CoA + FADH2 (R03777, EC 1.3.8.7, 1.3.8.8, 1.3.99.-). Catalysed by acyl-CoA dehydrogenase: PS2015_2101, PS2015_2727; long-chain-acyl-CoA dehydrogenase: PS2015_1359; acyl-CoA dehydrogenase: PS2015_2588.
18) trans-Oct-2-enoyl-CoA <=> (S)-3-Hydroxyoctanoyl-CoA. (S)-3-Hydroxyoctanoyl-CoA <=> trans-Oct-2-enoyl-CoA + H2O (R04746, EC 4.2.1.17). Catalysed by 3-hydroxyacyl-CoA dehydrogenase / enoyl-CoA hydratase / 3-hydroxybutyryl-CoA epimerase: PS2015_2590; 3-hydroxyacyl-CoA dehydrogenase / enoyl-CoA hydratase / 3-hydroxybutyryl-CoA epimerase / enoyl-CoA isomerase: PS2015_1420.
19) (S)-3-Hydroxyoctanoyl-CoA <=> 3-Oxooctanoyl-CoA. (S)-3-Hydroxyoctanoyl-CoA + NAD+ <=> 3-Oxooctanoyl-CoA + NADH + H+ (R04745, EC 1.1.1.35). Catalysed by 3-hydroxyacyl-CoA dehydrogenase / enoyl-CoA hydratase / 3-hydroxybutyryl-CoA epimerase: PS2015_2590; 3-hydroxyacyl-CoA dehydrogenase / enoyl-CoA hydratase / 3-hydroxybutyryl-CoA epimerase / enoyl-CoA isomerase: PS2015_1420; 3-hydroxyacyl-CoA dehydrogenase: PS2015_817.
20) 3-Oxooctanoyl-CoA <=> Hexanoyl-CoA + Acetyl-CoA. Hexanoyl-CoA + Acetyl-CoA <=> CoA + 3-Oxooctanoyl-CoA (R04747, EC 2.3.1.16). Catalysed by acetyl-CoA acyltransferase: PS2015_1610, PS2015_848.
21) Hexanoyl-CoA => trans-Hex-2-enoyl-CoA. Hexanoyl-CoA + FAD <=> trans-Hex-2-enoyl-CoA + FADH2 (R04751, EC 1.3.8.7, 1.3.8.8, 1.3.99.-). Catalysed by acyl-CoA dehydrogenase: PS2015_2101, PS2015_2727; long-chain-acyl-CoA dehydrogenase: PS2015_1359; acyl-CoA dehydrogenase: PS2015_2588.
22) trans-Hex-2-enoyl-CoA <=> (S)-Hydroxyhexanoyl-CoA. (S)-Hydroxyhexanoyl-CoA <=> trans-Hex-2-enoyl-CoA + H2O (R04749, EC 4.2.1.17). Catalysed by 3-hydroxyacyl-CoA dehydrogenase / enoyl-CoA hydratase / 3-hydroxybutyryl-CoA epimerase: PS2015_2590; 3-hydroxyacyl-CoA dehydrogenase / enoyl-CoA hydratase / 3-hydroxybutyryl-CoA epimerase / enoyl-CoA isomerase: PS2015_1420.
23) (S)-Hydroxyhexanoyl-CoA <=> 3-Oxohexanoyl-CoA. (S)-Hydroxyhexanoyl-CoA + NAD+ <=> 3-Oxohexanoyl-CoA + NADH + H+ (R04748, EC 1.1.1.35). Catalysed by 3-hydroxyacyl-CoA dehydrogenase / enoyl-CoA hydratase / 3-hydroxybutyryl-CoA epimerase: PS2015_2590; 3-hydroxyacyl-CoA dehydrogenase / enoyl-CoA hydratase / 3-hydroxybutyryl-CoA epimerase / enoyl-CoA isomerase: PS2015_1420; 3-hydroxyacyl-CoA dehydrogenase: PS2015_817.
24) 3-Oxohexanoyl-CoA <=> Butanoyl-CoA + Acetyl-CoA. Acetyl-CoA + Butanoyl-CoA <=> CoA + 3-Oxohexanoyl-CoA (R01177, EC 2.3.1.16, 2.3.1.9). Catalysed by acetyl-CoA C-acetyltransferase: PS2015_1610, PS2015_2363, PS2015_2591, PS2015_848, PS2015_867.
25) Butanoyl-CoA <=> Crotonoyl-CoA. Butanoyl-CoA + FAD <=> FADH2 + Crotonoyl-CoA (R01175, EC 1.3.8.7, 1.3.99.-). Catalysed by acyl-CoA dehydrogenase: PS2015_2101, PS2015_2727; acyl-CoA dehydrogenase: PS2015_2588.
26) Crotonoyl-CoA <=> (S)-3-Hydroxybutanoyl-CoA. (S)-3-Hydroxybutanoyl-CoA <=> Crotonoyl-CoA + H2O (R03026, EC 4.2.1.17). Catalysed by 3-hydroxyacyl-CoA dehydrogenase / enoyl-CoA hydratase / 3-hydroxybutyryl-CoA epimerase: PS2015_2590; 3-hydroxyacyl-CoA dehydrogenase / enoyl-CoA hydratase / 3-hydroxybutyryl-CoA epimerase / enoyl-CoA isomerase: PS2015_1420.
27) (S)-3-Hydroxybutanoyl-CoA <=> Acetoacetyl-CoA. (S)-3-Hydroxybutanoyl-CoA + NAD+ <=> Acetoacetyl-CoA + NADH + H+ (R01975, EC 1.1.1.35). Catalysed by 3-hydroxyacyl-CoA dehydrogenase / enoyl-CoA hydratase / 3-hydroxybutyryl-CoA epimerase: PS2015_2590; 3-hydroxyacyl-CoA dehydrogenase / enoyl-CoA hydratase / 3-hydroxybutyryl-CoA epimerase / enoyl-CoA isomerase: PS2015_1420; 3-hydroxyacyl-CoA dehydrogenase: PS2015_817.
28) Acetoacetyl-CoA <=> Acetyl-CoA. 2 Acetyl-CoA <=> CoA + Acetoacetyl-CoA (R00238, EC 2.3.1.16, 2.3.1.9). Catalysed by acetyl-CoA C-acetyltransferase: PS2015_1610, PS2015_2363, PS2015_2591, PS2015_848, PS2015_867.

[Fatty acid biosynthesis, initiation (module M00082, complete in this genome)]
1) Acetyl-CoA => Malonyl-CoA. ATP + Acetyl-CoA + HCO3- <=> ADP + Orthophosphate + Malonyl-CoA (R00742, EC 6.4.1.2). Catalysed by acetyl-CoA carboxylase, biotin carboxylase subunit: PS2015_511; acetyl-CoA carboxylase carboxyl transferase subunit alpha: PS2015_1396; acetyl-CoA carboxylase carboxyl transferase subunit beta: PS2015_1848; acetyl-CoA carboxylase biotin carboxyl carrier protein: PS2015_512.
2) Malonyl-CoA => Malonyl-[acyl-carrier protein]. Malonyl-CoA + Acyl-carrier protein <=> CoA + Malonyl-[acyl-carrier protein] (R01626, EC 2.3.1.39). Catalysed by [acyl-carrier-protein] S-malonyltransferase: PS2015_1507.
3) From the substrate of step 1: Acetyl-CoA => Acetyl-[acyl-carrier protein]. Reaction R01624. No gene is listed for this step.
4) Acetyl-[acyl-carrier protein] + Malonyl-[acyl-carrier protein] => Acetoacetyl-[acp]. Reaction R04355 (PS2015_515, PS2015_1510), as in step 1 of module M00083.
* Alternative to steps 3-4: Acetyl-CoA + Malonyl-[acyl-carrier protein] => Acetoacetyl-[acp]. Acetyl-CoA + Malonyl-[acyl-carrier protein] <=> Acetoacetyl-[acp] + CoA + CO2 (R10707, EC 2.3.1.180). Catalysed by acetoacetyl-[acyl-carrier protein] synthase: PS2015_2190.

[Further reactions]
* Hexadecanoic acid => Palmitoyl-CoA. ATP + Hexadecanoic acid + CoA <=> AMP + Palmitoyl-CoA + Diphosphate (R01280, EC 6.2.1.3). Catalysed by long-chain-fatty-acid---CoA ligase: PS2015_1030, PS2015_1479, PS2015_290, PS2015_379.
* Hexadecanoyl-[acp] => 3-Oxostearoyl-[acp]. Hexadecanoyl-[acp] + Malonyl-[acyl-carrier protein] <=> 3-Oxostearoyl-[acp] + Acyl-carrier protein + CO2 (R07762, EC 2.3.1.179, 2.3.1.41). Catalysed by 3-oxoacyl-[acyl-carrier-protein] synthase I: PS2015_515; 3-oxoacyl-[acyl-carrier-protein] synthase II: PS2015_1510.
* 3-Oxostearoyl-[acp] => (3R)-3-Hydroxyoctadecanoyl-[acyl-carrier protein]. 3-Oxostearoyl-[acp] + NADPH + H+ <=> (3R)-3-Hydroxyoctadecanoyl-[acyl-carrier protein] + NADP+ (R07763, EC 1.1.1.100). Catalysed by 3-oxoacyl-[acyl-carrier protein] reductase: PS2015_1508, PS2015_2891.
* (3R)-3-Hydroxyoctadecanoyl-[acyl-carrier protein] => (2E)-Octadecenoyl-[acp]. (3R)-3-Hydroxyoctadecanoyl-[acyl-carrier protein] <=> (2E)-Octadecenoyl-[acp] + H2O (R07764, EC 2.3.1.-, 4.2.1.-). Catalysed by 3-hydroxyacyl-[acyl-carrier-protein] dehydratase: PS2015_1391.
* Links Stearoyl-CoA and Oleoyl-CoA. Stearoyl-CoA + 2 Ferrocytochrome b5 + Oxygen + 2 H+ <=> Oleoyl-CoA + 2 Ferricytochrome b5 + 2 H2O (R02222, EC 1.14.19.1). Catalysed by stearoyl-CoA desaturase (Delta-9 desaturase): PS2015_2149.

[Modules complete in this genome]
* beta-Oxidation, acyl-CoA synthesis (M00086)
* Fatty acid biosynthesis, initiation (M00082)
* Fatty acid biosynthesis, elongation (M00083)
* beta-Oxidation (M00087)
